A KEGG organism pathway
Organism: Rhizobiales bacterium NRL2 (Prokaryotes > Bacteria > Alphaproteobacteria > unclassified Rhizobiales) (part 8 of 8)
The steps and any description are KEGG's general ones. This genome's genes are matched to them by orthology.

Further reactions
* Peptide <=> L-Proline. Peptide + H2O <=> L-Proline + Peptide (R00135, EC 3.4.11.5). Catalysed by proline iminopeptidase: TEF_09150.
* 4-Carboxy-4-hydroxy-2-oxoadipate <=> Oxaloacetate. 4-Carboxy-4-hydroxy-2-oxoadipate <=> Oxaloacetate + Pyruvate (R00350, EC 4.1.3.17). Catalysed by 4-hydroxy-4-methyl-2-oxoglutarate aldolase: TEF_07950.
* L-Asparagine <=> L-Aspartate. ATP + L-Aspartate + L-Glutamine + H2O <=> AMP + Diphosphate + L-Asparagine + L-Glutamate (R00578, EC 6.3.5.4). Catalysed by asparagine synthase (glutamine-hydrolysing): TEF_05850, TEF_06235, TEF_08760, TEF_11370.
* ITP <=> IMP. ITP + H2O <=> IMP + Diphosphate (R00720, EC 3.6.1.66). Catalysed by XTP/dITP diphosphohydrolase: TEF_07900; nucleoside triphosphate diphosphatase: TEF_12280.
* ITP <=> IDP. ATP + IDP <=> ADP + ITP (R00722, EC 2.7.4.6). Catalysed by nucleoside-diphosphate kinase: TEF_19600.
* Ethanol <=> Acetaldehyde. Ethanol + NAD+ <=> Acetaldehyde + NADH + H+ (R00754, EC 1.1.1.1). Catalysed by S-(hydroxymethyl)glutathione dehydrogenase / alcohol dehydrogenase: TEF_01790, TEF_06635; alcohol dehydrogenase, propanol-preferring: TEF_00540, TEF_08170, TEF_15150.
* D-Ribose <=> D-Ribose 5-phosphate. ATP + D-Ribose <=> ADP + D-Ribose 5-phosphate (R01051, EC 2.7.1.15). Catalysed by ribokinase: TEF_03640.
* O-Acetyl-L-homoserine <=> L-Homocysteine. O-Acetyl-L-homoserine + Hydrogen sulfide <=> L-Homocysteine + Acetate (R01287, EC 2.5.1.49). Catalysed by O-acetylhomoserine (thiol)-lyase: TEF_09260, TEF_13055, TEF_17400.
* Phenyllactate <=> Phenylpyruvate. Phenyllactate + NAD+ <=> Phenylpyruvate + NADH + H+ (R01370, EC 1.1.1.237). Catalysed by hydroxycarboxylate dehydrogenase B: TEF_07945, TEF_09375.
* Phenyllactate <=> Phenylpyruvate. Phenyllactate + NADP+ <=> Phenylpyruvate + NADPH + H+ (R01371, EC 1.1.1.237). Catalysed by hydroxycarboxylate dehydrogenase B: TEF_07945, TEF_09375.
* Acyl-[acyl-carrier protein] <=> trans-2,3-Dehydroacyl-[acyl-carrier protein]. Acyl-[acyl-carrier protein] + NADP+ <=> trans-2,3-Dehydroacyl-[acyl-carrier protein] + NADPH + H+ (R01404, EC 1.3.1.10). Catalysed by enoyl-[acyl-carrier protein] reductase I: TEF_08025, TEF_15820, TEF_17020.
* Cob(I)alamin <=> Cobamide coenzyme. ATP + Cob(I)alamin <=> Triphosphate + Cobamide coenzyme (R01492, EC 2.5.1.17). Catalysed by cob(I)alamin adenosyltransferase: TEF_00920; cob(I)alamin adenosyltransferase: TEF_16855.
* Deoxycytidine <=> dCMP. dCMP + H2O <=> Deoxycytidine + Orthophosphate (R01664, EC 3.1.3.5). Catalysed by 5'/3'-nucleotidase: TEF_07325.
* Pyridoxal <=> Pyridoxamine. Pyridoxamine + H2O + Oxygen <=> Pyridoxal + Ammonia + Hydrogen peroxide (R01710, EC 1.4.3.5). Catalysed by pyridoxamine 5'-phosphate oxidase: TEF_17040.
* Pyridoxal <=> Pyridoxine. Pyridoxine + Oxygen <=> Pyridoxal + Hydrogen peroxide (R01711, EC 1.4.3.5). Catalysed by pyridoxamine 5'-phosphate oxidase: TEF_17040.
* (R)-S-Lactoylglutathione <=> (R)-Lactate. (R)-S-Lactoylglutathione + H2O <=> Glutathione + (R)-Lactate (R01736, EC 3.1.2.6). Catalysed by hydroxyacylglutathione hydrolase: TEF_06875, TEF_17655, TEF_19510.
* O-Acetyl-L-homoserine <=> L-Homoserine. Acetyl-CoA + L-Homoserine <=> CoA + O-Acetyl-L-homoserine (R01776, EC 2.3.1.31). Catalysed by homoserine O-succinyltransferase/O-acetyltransferase: TEF_08360.
* Quinate <=> 3-Dehydroquinate. Quinate + NAD+ <=> 3-Dehydroquinate + NADH + H+ (R01872, EC 1.1.1.24). Catalysed by quinate/shikimate dehydrogenase (NAD+): TEF_15285.
* O-Acetyl-L-homoserine <=> L-Homocysteine. O-Acetyl-L-homoserine + Thiosulfate + Thioredoxin + H+ <=> L-Homocysteine + Sulfite + Thioredoxin disulfide + Acetate (R02026). Catalysed by cystathionine gamma-synthase: TEF_06360; O-acetylhomoserine (thiol)-lyase: TEF_09260, TEF_13055, TEF_17400.
* Imidazole-4-acetaldehyde <=> Imidazole-4-acetate. Imidazole-4-acetaldehyde + NAD+ + H2O <=> Imidazole-4-acetate + NADH + H+ (R04065, EC 1.2.1.3). Catalysed by aldehyde dehydrogenase (NAD+): TEF_07425.
* Nicotinamide-beta-riboside <=> Nicotinamide D-ribonucleotide. Nicotinamide D-ribonucleotide + H2O <=> Nicotinamide-beta-riboside + Orthophosphate (R02323, EC 3.1.3.5). Catalysed by 5'/3'-nucleotidase: TEF_07325.
* Nicotinamide D-ribonucleotide <=> NAD+. NAD+ + H2O <=> AMP + Nicotinamide D-ribonucleotide (R00103, EC 3.6.1.22, 3.6.1.9). Catalysed by NAD+ diphosphatase: TEF_02340; nucleoside triphosphate diphosphatase: TEF_12280.
* Nicotinamide D-ribonucleotide <=> NAD+. ATP + Nicotinamide D-ribonucleotide <=> Diphosphate + NAD+ (R00137, EC 2.7.7.18). Catalysed by nicotinate-nucleotide adenylyltransferase: TEF_02815, TEF_03385.
* Nicotinamide D-ribonucleotide <=> Nicotinate D-ribonucleotide. Nicotinamide D-ribonucleotide + H2O <=> Nicotinate D-ribonucleotide + Ammonia (R02322, EC 3.5.1.42). Catalysed by nicotinamide-nucleotide amidase: TEF_09700, TEF_18370.
* 2-Dehydro-3-deoxy-L-rhamnonate <=> 2,4-Diketo-3-deoxy-L-fuconate. 2-Dehydro-3-deoxy-L-rhamnonate + NAD+ <=> 2,4-Diketo-3-deoxy-L-fuconate + NADH + H+ (R11339, EC 1.1.1.401). Catalysed by 2-dehydro-3-deoxy-L-rhamnonate dehydrogenase (NAD+): TEF_05635.
* Deoxyuridine <=> dUMP. dUMP + H2O <=> Deoxyuridine + Orthophosphate (R02102, EC 3.1.3.5). Catalysed by 5'/3'-nucleotidase: TEF_07325.
* Deoxyuridine <=> Uracil. Deoxyuridine + Orthophosphate <=> Uracil + 2-Deoxy-D-ribose 1-phosphate (R02484, EC 2.4.2.4). Catalysed by thymidine phosphorylase: TEF_02885.
* (R)-Lactaldehyde <=> Methylglyoxal. (R)-Lactaldehyde + NAD+ <=> Methylglyoxal + NADH + H+ (R02527, EC 1.1.1.79). Catalysed by glyoxylate/hydroxypyruvate reductase: TEF_04765.
* (R)-S-Lactoylglutathione <=> Methylglyoxal. (R)-S-Lactoylglutathione <=> Glutathione + Methylglyoxal (R02530, EC 4.4.1.5). Catalysed by lactoylglutathione lyase: TEF_11040.
* beta-D-Fructose 6-phosphate <=> alpha-D-Glucose 6-phosphate. alpha-D-Glucose 6-phosphate <=> beta-D-Fructose 6-phosphate (R02740, EC 5.3.1.9). Catalysed by glucose-6-phosphate isomerase: TEF_13685.
* 2-Deoxy-D-ribose 5-phosphate <=> Deoxyribose. 2-Deoxy-D-ribose 5-phosphate + ADP <=> Deoxyribose + ATP (R02750, EC 2.7.1.15). Catalysed by ribokinase: TEF_03640.
* 3-Oxoacyl-[acyl-carrier protein] <=> (3R)-3-Hydroxyacyl-[acyl-carrier protein]. (3R)-3-Hydroxyacyl-[acyl-carrier protein] + NADP+ <=> 3-Oxoacyl-[acyl-carrier protein] + NADPH + H+ (R02767, EC 1.1.1.100). Catalysed by 3-oxoacyl-[acyl-carrier protein] reductase: TEF_02330, TEF_04770, TEF_06955, TEF_09010, fabG, TEF_17780, TEF_18995, TEF_19460.
* (3R)-3-Hydroxyacyl-[acyl-carrier protein] <=> trans-2,3-Dehydroacyl-[acyl-carrier protein]. (3R)-3-Hydroxyacyl-[acyl-carrier protein] <=> trans-2,3-Dehydroacyl-[acyl-carrier protein] + H2O (R10208, EC 4.2.1.59). Catalysed by 3-hydroxyacyl-[acyl-carrier protein] dehydratase / trans-2-decenoyl-[acyl-carrier protein] isomerase: TEF_08035; 3-hydroxyacyl-[acyl-carrier-protein] dehydratase: TEF_11020.
* UDP-N-acetylmuramoyl-L-alanine <=> UDP-N-acetylmuramoyl-L-alanyl-D-glutamate. ATP + UDP-N-acetylmuramoyl-L-alanine + D-Glutamate <=> ADP + Orthophosphate + UDP-N-acetylmuramoyl-L-alanyl-D-glutamate (R02783, EC 6.3.2.9). Catalysed by UDP-N-acetylmuramoylalanine--D-glutamate ligase: murD (TEF_05945).
* UDP-N-acetylmuramoyl-L-alanyl-gamma-D-glutamyl-L-lysine <=> UDPMurNAc(oyl-L-Ala-D-gamma-Glu-L-Lys-D-Ala-D-Ala). ATP + UDP-N-acetylmuramoyl-L-alanyl-gamma-D-glutamyl-L-lysine + D-Alanyl-D-alanine <=> ADP + Orthophosphate + UDPMurNAc(oyl-L-Ala-D-gamma-Glu-L-Lys-D-Ala-D-Ala) (R04573, EC 6.3.2.10). Catalysed by UDP-N-acetylmuramoyl-tripeptide--D-alanyl-D-alanine ligase: TEF_05935.
* UDPMurNAc(oyl-L-Ala-D-gamma-Glu-L-Lys-D-Ala-D-Ala) <=> MurAc(oyl-L-Ala-D-gamma-Glu-L-Lys-D-Ala-D-Ala)-diphospho-undecaprenol. UDPMurNAc(oyl-L-Ala-D-gamma-Glu-L-Lys-D-Ala-D-Ala) + di-trans,poly-cis-Undecaprenyl phosphate <=> UMP + MurAc(oyl-L-Ala-D-gamma-Glu-L-Lys-D-Ala-D-Ala)-diphospho-undecaprenol (R05629, EC 2.7.8.13). Catalysed by phospho-N-acetylmuramoyl-pentapeptide-transferase: TEF_05940.
* MurAc(oyl-L-Ala-D-gamma-Glu-L-Lys-D-Ala-D-Ala)-diphospho-undecaprenol <=> Undecaprenyl-diphospho-N-acetylmuramoyl-(N-acetylglucosamine)-L-alanyl-gamma-D-glutamyl-L-lysyl-D-alanyl-D-alanine. MurAc(oyl-L-Ala-D-gamma-Glu-L-Lys-D-Ala-D-Ala)-diphospho-undecaprenol + UDP-N-acetyl-alpha-D-glucosamine <=> Undecaprenyl-diphospho-N-acetylmuramoyl-(N-acetylglucosamine)-L-alanyl-gamma-D-glutamyl-L-lysyl-D-alanyl-D-alanine + UDP (R05662, EC 2.4.1.227). Catalysed by UDP-N-acetylglucosamine--N-acetylmuramyl-(pentapeptide) pyrophosphoryl-undecaprenol N-acetylglucosamine transferase: TEF_05955.
* XTP <=> Xanthosine 5'-phosphate. XTP + H2O <=> Xanthosine 5'-phosphate + Diphosphate (R02720, EC 3.6.1.66). Catalysed by XTP/dITP diphosphohydrolase: TEF_07900.
* Pantetheine <=> Pantetheine 4'-phosphate. ATP + Pantetheine <=> ADP + Pantetheine 4'-phosphate (R02971, EC 2.7.1.33). Catalysed by type III pantothenate kinase: TEF_10600.
* Vinylacetyl-CoA <=> Crotonoyl-CoA (R03031, EC 5.3.3.3). Catalysed by 4-hydroxybutyryl-CoA dehydratase / vinylacetyl-CoA-Delta-isomerase: TEF_19955.
* UDP-N-acetylmuramoyl-L-alanine <=> UDP-N-acetylmuramate. ATP + UDP-N-acetylmuramate + L-Alanine <=> ADP + Orthophosphate + UDP-N-acetylmuramoyl-L-alanine (R03193, EC 6.3.2.8). Catalysed by UDP-N-acetylmuramate--alanine ligase: TEF_05960.
* O-Acetyl-L-homoserine <=> L-Cystathionine. O-Acetyl-L-homoserine + L-Cysteine <=> L-Cystathionine + Acetate (R03217, EC 2.5.1.48). Catalysed by cystathionine gamma-synthase: TEF_06360.
* 4-Trimethylammoniobutanal <=> 4-Trimethylammoniobutanoate. 4-Trimethylammoniobutanal + NAD+ + H2O <=> 4-Trimethylammoniobutanoate + NADH + H+ (R03283, EC 1.2.1.3). Catalysed by aldehyde dehydrogenase (NAD+): TEF_07425.
* 4-Trimethylammoniobutanoate <=> Carnitine. 4-Trimethylammoniobutanoate + 2-Oxoglutarate + Oxygen <=> Carnitine + Succinate + CO2 (R02397, EC 1.14.11.1). Catalysed by gamma-butyrobetaine dioxygenase: TEF_17550.
* 2-Carboxy-2,5-dihydro-5-oxofuran-2-acetate <=> 3-Carboxy-cis,cis-muconate (R03307, EC 5.5.1.2). Catalysed by 3-carboxy-cis,cis-muconate cycloisomerase: TEF_14735.
* 3-Carboxy-cis,cis-muconate <=> 3,4-Dihydroxybenzoate. 3,4-Dihydroxybenzoate + Oxygen <=> 3-Carboxy-cis,cis-muconate (R01631, EC 1.13.11.3). Catalysed by protocatechuate 3,4-dioxygenase, alpha subunit: TEF_14730; protocatechuate 3,4-dioxygenase, beta subunit: TEF_14725.
* (R)-3-(4-Hydroxyphenyl)lactate <=> 3-(4-Hydroxyphenyl)pyruvate. (R)-3-(4-Hydroxyphenyl)lactate + NAD+ <=> 3-(4-Hydroxyphenyl)pyruvate + NADH + H+ (R03337, EC 1.1.1.237). Catalysed by hydroxycarboxylate dehydrogenase B: TEF_07945, TEF_09375.
* (R)-3-(4-Hydroxyphenyl)lactate <=> 3-(4-Hydroxyphenyl)pyruvate. (R)-3-(4-Hydroxyphenyl)lactate + NADP+ <=> 3-(4-Hydroxyphenyl)pyruvate + NADPH + H+ (R03339, EC 1.1.1.237). Catalysed by hydroxycarboxylate dehydrogenase B: TEF_07945, TEF_09375.
* 2-Carboxy-2,5-dihydro-5-oxofuran-2-acetate <=> 2-Oxo-2,3-dihydrofuran-5-acetate. 2-Carboxy-2,5-dihydro-5-oxofuran-2-acetate <=> 2-Oxo-2,3-dihydrofuran-5-acetate + CO2 (R03470, EC 4.1.1.44). Catalysed by 4-carboxymuconolactone decarboxylase: TEF_00755, TEF_18290.
* 2',3'-Cyclic AMP <=> 3'-AMP. 2',3'-Cyclic AMP + H2O <=> 3'-AMP (R03537, EC 3.1.4.16). Catalysed by 2',3'-cyclic-nucleotide 2'-phosphodiesterase: TEF_16305.
* 3'-AMP <=> Adenosine. 3'-AMP + H2O <=> Adenosine + Orthophosphate (R01562, EC 3.1.3.6). Catalysed by 5'/3'-nucleotidase: TEF_07325.
* 2',3'-Cyclic UMP <=> 3'-UMP. 2',3'-Cyclic UMP + H2O <=> 3'-UMP (R03538, EC 3.1.4.16). Catalysed by 2',3'-cyclic-nucleotide 2'-phosphodiesterase: TEF_16305.
* 3'-UMP <=> Uridine. 3'-UMP + H2O <=> Uridine + Orthophosphate (R01877, EC 3.1.3.6). Catalysed by 5'/3'-nucleotidase: TEF_07325.
* Carbamate <=> Carbamoyl phosphate. ATP + Carbamate <=> ADP + Carbamoyl phosphate (R01395, EC 6.3.5.5). Catalysed by carbamoyl-phosphate synthase large subunit: TEF_16360; carbamoyl-phosphate synthase small subunit: TEF_16365.
* D-Allose 6-phosphate <=> D-Allulose 6-phosphate (R09030, EC 5.3.1.6). Catalysed by ribose 5-phosphate isomerase B: TEF_07735.
* L-Selenocysteine <=> L-Alanine + Hydrogen selenide. L-Selenocysteine + Reduced acceptor <=> Hydrogen selenide + L-Alanine + Acceptor (R03599, EC 4.4.1.16). Catalysed by cysteine desulfurase / selenocysteine lyase: TEF_04175.
* Phylloquinone <=> Phylloquinol. Phylloquinone + NADH + H+ <=> Phylloquinol + NAD+ (R03816, EC 1.6.5.2). Catalysed by NAD(P)H dehydrogenase (quinone): TEF_10350.
* Glutaminyl-tRNA <=> L-Glutamyl-tRNA(Gln). Glutaminyl-tRNA + L-Glutamate + Orthophosphate + ADP <=> L-Glutamyl-tRNA(Gln) + L-Glutamine + ATP + H2O (R03905, EC 6.3.5.7). Catalysed by aspartyl-tRNA(Asn)/glutamyl-tRNA(Gln) amidotransferase subunit A: TEF_01885, TEF_10465, gatA (TEF_19670), TEF_20110; aspartyl-tRNA(Asn)/glutamyl-tRNA(Gln) amidotransferase subunit B: gatB (TEF_19665); aspartyl-tRNA(Asn)/glutamyl-tRNA(Gln) amidotransferase subunit C: TEF_19675.
* 2',3'-Cyclic CMP <=> 3'-CMP. 2',3'-Cyclic CMP + H2O <=> 3'-CMP (R03929, EC 3.1.4.16). Catalysed by 2',3'-cyclic-nucleotide 2'-phosphodiesterase: TEF_16305.
* 3'-CMP <=> Cytidine. 3'-CMP + H2O <=> Cytidine + Orthophosphate (R02370, EC 3.1.3.6). Catalysed by 5'/3'-nucleotidase: TEF_07325.
* 2-Hydroxyglutarate <=> 2-Hydroxyglutaryl-CoA. Acetyl-CoA + 2-Hydroxyglutarate <=> Acetate + 2-Hydroxyglutaryl-CoA (R04000, EC 2.8.3.12). Catalysed by glutaconate CoA-transferase, subunit A: TEF_16420; glutaconate CoA-transferase, subunit B: TEF_16415.
* 3-Hydroxyisovaleryl-CoA <=> 3-Methylcrotonyl-CoA. 3-Hydroxyisovaleryl-CoA <=> 3-Methylcrotonyl-CoA + H2O (R04137, EC 4.2.1.17). Catalysed by enoyl-CoA hydratase: TEF_16520; 3-hydroxyacyl-CoA dehydrogenase / enoyl-CoA hydratase / 3-hydroxybutyryl-CoA epimerase: TEF_13440.
* (2S,3S)-3-Hydroxy-2-methylbutanoyl-CoA <=> 2-Methylacetoacetyl-CoA. (2S,3S)-3-Hydroxy-2-methylbutanoyl-CoA + NAD+ <=> 2-Methylacetoacetyl-CoA + NADH + H+ (R04203, EC 1.1.1.35). Catalysed by 3-hydroxyacyl-CoA dehydrogenase / enoyl-CoA hydratase / 3-hydroxybutyryl-CoA epimerase: TEF_13440.
* (2S,3S)-3-Hydroxy-2-methylbutanoyl-CoA <=> 2-Methylbut-2-enoyl-CoA. (2S,3S)-3-Hydroxy-2-methylbutanoyl-CoA <=> 2-Methylbut-2-enoyl-CoA + H2O (R04204, EC 4.2.1.17). Catalysed by enoyl-CoA hydratase: TEF_16520; 3-hydroxyacyl-CoA dehydrogenase / enoyl-CoA hydratase / 3-hydroxybutyryl-CoA epimerase: TEF_13440.
* 2-Methylbut-2-enoyl-CoA <=> (S)-2-Methylbutanoyl-CoA. (S)-2-Methylbutanoyl-CoA + Acceptor <=> 2-Methylbut-2-enoyl-CoA + Reduced acceptor (R03172, EC 1.3.8.7). Catalysed by acyl-CoA dehydrogenase: TEF_01820, TEF_01945, TEF_04480, TEF_08165, TEF_09275, TEF_10030, TEF_13660, TEF_15525, TEF_18035, TEF_18540, TEF_20725, TEF_20770.
* 3-(3-Hydroxyphenyl)propanoic acid <=> 3-(2,3-Dihydroxyphenyl)propanoate. 3-(3-Hydroxyphenyl)propanoic acid + Oxygen + NADH + H+ <=> 3-(2,3-Dihydroxyphenyl)propanoate + H2O + NAD+ (R06786, EC 1.14.13.127). Catalysed by 3-(3-hydroxy-phenyl)propionate hydroxylase: TEF_20555.
* Phenylpropanoate <=> cis-3-(Carboxy-ethyl)-3,5-cyclo-hexadiene-1,2-diol. Phenylpropanoate + Oxygen + NADH + H+ <=> cis-3-(Carboxy-ethyl)-3,5-cyclo-hexadiene-1,2-diol + NAD+ (R06782, EC 1.14.12.19). Catalysed by 3-phenylpropionate/trans-cinnamate dioxygenase ferredoxin reductase component: TEF_10365.
* 5-Hydroxyindoleacetaldehyde <=> 5-Hydroxyindoleacetate. 5-Hydroxyindoleacetaldehyde + NAD+ + H2O <=> 5-Hydroxyindoleacetate + H+ + NADH (R04903, EC 1.2.1.3). Catalysed by aldehyde dehydrogenase (NAD+): TEF_07425.
* 5-Hydroxykynurenamine <=> 5-Hydroxykynurenine. 5-Hydroxykynurenamine + CO2 <=> 5-Hydroxykynurenine (R04909, EC 4.1.1.28). Catalysed by aromatic-L-amino-acid/L-tryptophan decarboxylase: TEF_10700.
* Se-Methyl-L-selenocysteine <=> Methaneselenol. Se-Methyl-L-selenocysteine + H2O <=> Pyruvate + Ammonia + Methaneselenol (R09366, EC 4.4.1.1). Catalysed by cystathionine gamma-lyase: TEF_12275.
* L-Selenocysteine <=> L-Selenocystathionine. O-Phosphorylhomoserine + L-Selenocysteine <=> L-Selenocystathionine + Orthophosphate (R04944, EC 2.5.1.48). Catalysed by cystathionine gamma-synthase: TEF_06360.
* L-Selenocystathionine <=> Selenohomocysteine. L-Selenocystathionine + H2O <=> Selenohomocysteine + Ammonia + Pyruvate (R04941, EC 4.4.1.13). Catalysed by cysteine-S-conjugate beta-lyase: TEF_10890.
* Selenohomocysteine <=> L-Selenomethionine. Selenohomocysteine + 5-Methyltetrahydropteroyltri-L-glutamate <=> L-Selenomethionine + Tetrahydropteroyltri-L-glutamate (R09365, EC 2.1.1.13, 2.1.1.14). Catalysed by 5-methyltetrahydrofolate--homocysteine methyltransferase: TEF_13860, TEF_20175, TEF_21165; 5-methyltetrahydropteroyltriglutamate--homocysteine methyltransferase: TEF_09345, TEF_15365.
* L-Selenomethionine <=> Methaneselenol. L-Selenomethionine + H2O <=> Methaneselenol + Ammonia + 2-Oxobutanoate (R04770, EC 4.4.1.1). Catalysed by cystathionine gamma-lyase: TEF_12275.
* L-Selenomethionine <=> Selenomethionyl-tRNA(Met). ATP + L-Selenomethionine + tRNA(Met) <=> AMP + Diphosphate + Selenomethionyl-tRNA(Met) (R04773, EC 6.1.1.10). Catalysed by methionyl-tRNA synthetase: TEF_12200.
* L-Selenocysteine <=> L-Selenocystathionine. O-Succinyl-L-homoserine + L-Selenocysteine <=> L-Selenocystathionine + Succinate (R04946, EC 2.5.1.48). Catalysed by cystathionine gamma-synthase: TEF_06360.
* 2',3'-Cyclic GMP <=> Guanosine 3'-phosphate. 2',3'-Cyclic GMP + H2O <=> Guanosine 3'-phosphate (R05135, EC 3.1.4.16). Catalysed by 2',3'-cyclic-nucleotide 2'-phosphodiesterase: TEF_16305.
* Guanosine 3'-phosphate <=> Guanosine. Guanosine 3'-phosphate + H2O <=> Guanosine + Orthophosphate (R02148, EC 3.1.3.6). Catalysed by 5'/3'-nucleotidase: TEF_07325.
* trans-3-Chloroacrylic acid <=> trans-3-Chloroallyl aldehyde. trans-3-Chloroallyl aldehyde + H2O <=> trans-3-Chloroacrylic acid + 2 H+ (R05237, EC 1.2.1.3). Catalysed by aldehyde dehydrogenase (NAD+): TEF_07425.
* trans-3-Chloroallyl aldehyde <=> trans-3-Chloro-2-propene-1-ol. trans-3-Chloro-2-propene-1-ol + NAD+ <=> trans-3-Chloroallyl aldehyde + NADH + H+ (R05233, EC 1.1.1.1). Catalysed by S-(hydroxymethyl)glutathione dehydrogenase / alcohol dehydrogenase: TEF_01790, TEF_06635; alcohol dehydrogenase, propanol-preferring: TEF_00540, TEF_08170, TEF_15150.
* trans-3-Chloro-2-propene-1-ol <=> trans-1,3-Dichloropropene. trans-1,3-Dichloropropene + H2O <=> trans-3-Chloro-2-propene-1-ol + Hydrochloric acid (R05367, EC 3.8.1.5). Catalysed by haloalkane dehalogenase: TEF_16230.
* cis-3-Chloroacrylic acid <=> cis-3-Chloroallyl aldehyde. cis-3-Chloroallyl aldehyde + H2O <=> cis-3-Chloroacrylic acid + 2 H+ (R05238, EC 1.2.1.3). Catalysed by aldehyde dehydrogenase (NAD+): TEF_07425.
* cis-3-Chloroallyl aldehyde <=> cis-3-Chloro-2-propene-1-ol. cis-3-Chloro-2-propene-1-ol + NAD+ <=> cis-3-Chloroallyl aldehyde + NADH + H+ (R05234, EC 1.1.1.1). Catalysed by S-(hydroxymethyl)glutathione dehydrogenase / alcohol dehydrogenase: TEF_01790, TEF_06635; alcohol dehydrogenase, propanol-preferring: TEF_00540, TEF_08170, TEF_15150.
* cis-3-Chloro-2-propene-1-ol <=> cis-1,3-Dichloropropene. cis-1,3-Dichloropropene + H2O <=> cis-3-Chloro-2-propene-1-ol + Hydrochloric acid (R05368, EC 3.8.1.5). Catalysed by haloalkane dehalogenase: TEF_16230.
* Chloroacetic acid <=> Chloroacetaldehyde. Chloroacetaldehyde + NAD+ + H2O <=> Chloroacetic acid + NADH + H+ (R05286, EC 1.2.1.3). Catalysed by aldehyde dehydrogenase (NAD+): TEF_07425.
* 2-Chloroethanol <=> 1,2-Dichloroethane. 1,2-Dichloroethane + H2O <=> 2-Chloroethanol + Hydrochloric acid (R05284, EC 3.8.1.5). Catalysed by haloalkane dehalogenase: TEF_16230.
* Chloroacetic acid <=> Glycolate. Chloroacetic acid + H2O <=> Glycolate + Hydrochloric acid (R05287, EC 3.8.1.2). Catalysed by 2-haloacid dehalogenase: TEF_01495, TEF_14260, TEF_19410.
* 2-Chloromaleylacetate <=> 2-Maleylacetate. 2-Chloromaleylacetate + NADH <=> 2-Maleylacetate + NAD+ + Cl- (R05355, EC 1.3.1.32). Catalysed by maleylacetate reductase: TEF_07655, TEF_13935.
* Fluorene <=> Fluoren-9-ol. Fluorene + Oxygen + NADH + H+ <=> Fluoren-9-ol + NAD+ + H2O (R05422, EC 1.14.12.12, 1.14.12.-). Catalysed by naphthalene 1,2-dioxygenase ferredoxin reductase component: TEF_01260.
* cis-2-Chloro-4-carboxymethylenebut-2-en-1,4-olide <=> 2-Chloromaleylacetate. cis-2-Chloro-4-carboxymethylenebut-2-en-1,4-olide + H2O <=> 2-Chloromaleylacetate (R05511, EC 3.1.1.45). Catalysed by carboxymethylenebutenolidase: TEF_01140, TEF_10050, TEF_18100.
* 1-Carboxybiuret <=> Urea-1,3-dicarboxylate. 1-Carboxybiuret + H2O <=> Urea-1,3-dicarboxylate + Ammonia (R12333, EC 3.5.1.131). Catalysed by 1-carboxybiuret hydrolase: TEF_15430.
* Cobalt-precorrin 3 <=> Cobalt-precorrin 4. Cobalt-precorrin 3 + S-Adenosyl-L-methionine <=> Cobalt-precorrin 4 + S-Adenosyl-L-homocysteine (R05809, EC 2.1.1.131). Catalysed by cobalt-precorrin 5A hydrolase / cobalt-factor III methyltransferase / precorrin-3B C17-methyltransferase: TEF_16245.
* L-Allothreonine <=> Glycine. L-Allothreonine <=> Glycine + Acetaldehyde (R06171, EC 4.1.2.48). Catalysed by threonine aldolase: TEF_19330.
* 4'-Hydroxyacetophenone <=> 4-Hydroxyphenyl acetate. 4'-Hydroxyacetophenone + NADPH + H+ + Oxygen <=> 4-Hydroxyphenyl acetate + NADP+ + H2O (R06892, EC 1.14.13.84). Catalysed by 4-hydroxyacetophenone monooxygenase: TEF_09540, TEF_14660.
* Anthracene <=> Anthracene-cis-1,2-dihydrodiol. Anthracene + Oxygen + NADH + H+ <=> Anthracene-cis-1,2-dihydrodiol + NAD+ (R07704, EC 1.14.12.12). Catalysed by naphthalene 1,2-dioxygenase ferredoxin reductase component: TEF_01260.
* 4-Fluoromuconolactone <=> 2-Maleylacetate. 4-Fluoromuconolactone + H2O <=> 2-Maleylacetate + Hydrofluoric acid (R08121, EC 3.1.1.45). Catalysed by carboxymethylenebutenolidase: TEF_01140, TEF_10050, TEF_18100.
* 2-Furoyl-CoA <=> S-(5-Hydroxy-2-furoyl)-CoA. 2-Furoyl-CoA + Acceptor + H2O <=> S-(5-Hydroxy-2-furoyl)-CoA + Reduced acceptor (R02987, EC 1.3.99.8). Catalysed by 2-furoyl-CoA dehydrogenase FAD binding subunit: TEF_08695.
* 2-Dehydro-3-deoxy-L-fuconate <=> 2,4-Diketo-3-deoxy-L-fuconate. 2-Dehydro-3-deoxy-L-fuconate + NAD+ <=> 2,4-Diketo-3-deoxy-L-fuconate + NADH + H+ (R10690, EC 1.1.1.434). Catalysed by 2-dehydro-3-deoxy-L-fuconate 4-dehydrogenase: TEF_03515.
* (S)-2-Aminobutanoate <=> 2-Oxobutanoate. (S)-2-Aminobutanoate + 2-Oxoglutarate <=> 2-Oxobutanoate + L-Glutamate (R10991, EC 2.6.1.42). Catalysed by branched-chain amino acid aminotransferase: TEF_05530, TEF_08115.
* (S)-2-Aminobutanoate <=> gamma-L-Glutamyl-L-2-aminobutyrate. ATP + L-Glutamate + (S)-2-Aminobutanoate <=> ADP + Orthophosphate + gamma-L-Glutamyl-L-2-aminobutyrate (R10993, EC 6.3.2.2). Catalysed by glutamate---cysteine ligase: TEF_17375.
* gamma-L-Glutamyl-L-2-aminobutyrate <=> Ophthalmate. ATP + gamma-L-Glutamyl-L-2-aminobutyrate + Glycine <=> ADP + Orthophosphate + Ophthalmate (R10994, EC 6.3.2.3). Catalysed by glutathione synthase: TEF_08930.
* Acyl-[acyl-carrier protein] <=> Acyl phosphate. Acyl-[acyl-carrier protein] + Orthophosphate <=> Acyl phosphate + Acyl-carrier protein (R12240, EC 2.3.1.274). Catalysed by phosphate acyltransferase: TEF_10770.
* (2R)-2-Hydroxy-4-(methylsulfanyl)butanoate <=> (2R)-4-(Dimethylsulfaniumyl)-2-hydroxybutanoate. S-Adenosyl-L-methionine + (2R)-2-Hydroxy-4-(methylsulfanyl)butanoate <=> S-Adenosyl-L-homocysteine + (2R)-4-(Dimethylsulfaniumyl)-2-hydroxybutanoate (R12666, EC 2.1.1.373). Catalysed by 2-hydroxy-4-(methylsulfanyl)butanoate S-methyltransferase: TEF_00930.
* Triuret <=> 1-Carboxybiuret. Triuret + H2O <=> 1-Carboxybiuret + Ammonia (R13636, EC 3.5.2.-). Catalysed by triuret hydrolase: TEF_15420.
* Acyl-[acyl-carrier protein] + Malonyl-[acyl-carrier protein] <=> 3-Oxoacyl-[acyl-carrier protein] + CO2 + Acyl-carrier protein (R02768, EC 2.3.1.179, 2.3.1.41). Catalysed by 3-oxoacyl-[acyl-carrier-protein] synthase I: TEF_08030; 3-oxoacyl-[acyl-carrier-protein] synthase II: TEF_19005, TEF_19725.
* 1,3,4,6-Tetrachloro-1,4-cyclohexadiene + H2O <=> 2,4,5-Trichloro-2,5-cyclohexadiene-1-ol + Hydrochloric acid (R05369, EC 3.8.1.5). Catalysed by haloalkane dehalogenase: TEF_16230.
* 2,4,5-Trichloro-2,5-cyclohexadiene-1-ol + H2O <=> 2,5-Dichloro-2,5-cyclohexadiene-1,4-diol + Hydrochloric acid (R05370, EC 3.8.1.5). Catalysed by haloalkane dehalogenase: TEF_16230.

Other genes on the map
* TEF_13385: cytochrome c oxidase, cbb3-type subunit I [K00404; EC 7.1.1.9]
* TEF_13380: cytochrome c oxidase, cbb3-type subunit II [K00405]
* TEF_13375: cytochrome c oxidase, cbb3-type subunit III [K00406]
* TEF_14410: ubiquinol-cytochrome c reductase iron-sulfur subunit [K00411; EC 7.1.1.8]
* TEF_20365: ubiquinol-cytochrome c reductase iron-sulfur subunit [K00411; EC 7.1.1.8]
* TEF_20370: cytochrome B [K00412]
* TEF_20375: cytochrome C [K00413]
* TEF_19090: F0F1 ATP synthase subunit A [K02108]
* TEF_19075: hypothetical protein [K02109]
* TEF_19080: hypothetical protein [K02109]
* TEF_19085: ATP F0F1 synthase subunit C [K02110]
* TEF_21240: F0F1 ATP synthase subunit beta [K02112; EC 7.1.2.2, 7.2.2.1]
* TEF_21255: ATP synthase F1 subunit delta [K02113]
* TEF_21235: ATP synthase F1 subunit epsilon [K02114]
* TEF_21245: F0F1 ATP synthase subunit gamma [K02115]
* TEF_01970: cytochrome c oxidase assembly protein [K02258]
* TEF_14375: cytochrome c oxidase assembly protein [K02258]
* TEF_01960: cytochrome c oxidase subunit I [K02274; EC 7.1.1.9]
* TEF_01955: cytochrome c oxidase subunit II [K02275; EC 7.1.1.9]
* TEF_01975: cytochrome B562 [K02276; EC 7.1.1.9]
* TEF_05925: hypothetical protein [K03587; EC 3.4.16.4]
* TEF_18680: monofunctional biosynthetic peptidoglycan transglycosylase [K03814; EC 2.4.99.28]
* TEF_05235: hypothetical protein [K05366; EC 2.4.99.28, 3.4.16.4]
* TEF_20680: penicillin-binding protein [K05366; EC 2.4.99.28, 3.4.16.4]
* TEF_16945: penicillin-binding protein 2 [K05515; EC 3.4.16.4]
* TEF_12185: D-alanyl-D-alanine carboxypeptidase [K07258; EC 3.4.16.4]
* TEF_04430: hypothetical protein [K08738]
* TEF_04730: hypothetical protein [K08738]
* TEF_18445: cytochrome C [K08738]
* TEF_21030: hypothetical protein [K08738]

This pathway is Metabolic pathways - Rhizobiales bacterium NRL2.
KEGG pathway rbm01100

Modules complete in this genome
* Valine/isoleucine biosynthesis, pyruvate => valine / 2-oxobutanoate => isoleucine (M00019)
* Serine biosynthesis, glycerate-3P => serine (M00020)
* Cysteine biosynthesis, serine => cysteine (M00021)
* Shikimate pathway, phosphoenolpyruvate + erythrose-4P => chorismate (M00022)
* Tryptophan biosynthesis, chorismate => tryptophan (M00023)
* Histidine biosynthesis, PRPP => histidine (M00026)
* Ornithine biosynthesis, glutamate => ornithine (M00028)
* De novo purine biosynthesis, PRPP + glutamine => IMP (M00048)
* Adenine ribonucleotide biosynthesis, IMP => ADP,ATP (M00049)
* Guanine ribonucleotide biosynthesis, IMP => GDP,GTP (M00050)
* Pyrimidine ribonucleotide biosynthesis, UMP => UDP/UTP,CDP/CTP (M00052)
* Ectoine biosynthesis, aspartate => ectoine (M00033)
* beta-Oxidation, acyl-CoA synthesis (M00086)
* C1-unit interconversion, prokaryotes (M00140)
* Cysteine biosynthesis, homocysteine + serine => cysteine (M00338)
* NADH:quinone oxidoreductase, prokaryotes (M00144)
* Succinate dehydrogenase, prokaryotes (M00149)
* Citrate cycle, first carbon oxidation, oxaloacetate => 2-oxoglutarate (M00010)
* Citrate cycle, second carbon oxidation, 2-oxoglutarate => oxaloacetate (M00011)
* Glycolysis, core module involving three-carbon compounds (M00002)
* Gluconeogenesis, oxaloacetate => fructose-6P (M00003)
* PRPP biosynthesis, ribose-5P => PRPP (M00005)
* Glutathione biosynthesis, glutamate => glutathione (M00118)
* Pentose phosphate pathway, non-oxidative phase, fructose-6P => ribose-5P (M00007)
* Citrate cycle (TCA cycle, Krebs cycle) (M00009)
* Proline biosynthesis, glutamate => proline (M00015)
* Lysine biosynthesis, succinyl-DAP pathway, aspartate => lysine (M00016)
* Methionine biosynthesis, aspartate => homoserine => methionine (M00017)
* Threonine biosynthesis, aspartate => homoserine => threonine (M00018)
* Coenzyme A biosynthesis, pantothenate => CoA (M00120)
* Cobalamin biosynthesis, cobyrinate a,c-diamide => cobalamin (M00122)
* Propanoyl-CoA metabolism, propanoyl-CoA => succinyl-CoA (M00741)
* Cytochrome bc1 complex respiratory unit (M00151)
* Cytochrome c oxidase, prokaryotes (M00155)
* Betaine biosynthesis, choline => betaine (M00555)
* Glycine cleavage system (M00621)
* Isoleucine biosynthesis, threonine => 2-oxobutanoate => isoleucine (M00570)
* Phosphate acetyltransferase-acetate kinase pathway, acetyl-CoA => acetate (M00579)
* Leucine biosynthesis, 2-oxoisovalerate => 2-oxoisocaproate (M00432)
* Fatty acid biosynthesis, initiation (M00082)
* Fatty acid biosynthesis, elongation (M00083)
* Pyruvate oxidation, pyruvate => acetyl-CoA (M00307)
* beta-Oxidation (M00087)
* CAM (Crassulacean acid metabolism), light (M00169)
* Arginine biosynthesis, ornithine => arginine (M00844)
* dTDP-L-Rha biosynthesis, Glc-1P => dTDP-L-Rha (M00793)
* Lipoic acid biosynthesis, plants and bacteria, octanoyl-ACP => dihydrolipoyl-E2/H (M00881)
* Molybdenum cofactor biosynthesis, GTP => molybdenum cofactor (M00880)
* Proline degradation, proline => glutamate (M00970)
* UDP-GlcNAc biosynthesis, prokaryotes, Fru-6P => UDP-GlcNAc (M00909)
* UDP-MurNAc biosynthesis, Fru-6P => UDP-MurNAc (M00995)
* GDP-L-Fuc biosynthesis, GDP-Man => GDP-L-Fuc (M01016)
* UDP-GlcA/GalA biosynthesis, UDP-Glc => UDP-GlcA => UDP-GalA (M00999)
* GDP-D-Rha4N biosynthesis, Fru-6P => GDP-D-Rha4N (M01006)
* CMP-Leg5Ac7Ac biosynthesis, UDP-BacNAc4NAc => CMP-Leg5Ac7Ac (M01011)
* Sulfide oxidation, sulfide => sulfur (M00985)
* GDP-Man biosynthesis, Fru-6P => GDP-Man (M01000)

Related pathways
* Glycolysis / Gluconeogenesis; Citrate cycle (TCA cycle); Pentose phosphate pathway; Pentose and glucuronate interconversions; Fructose and mannose metabolism; Galactose metabolism; Ascorbate and aldarate metabolism; Fatty acid biosynthesis; Fatty acid degradation; Secondary bile acid biosynthesis; Ubiquinone and other terpenoid-quinone biosynthesis; Oxidative phosphorylation; Arginine biosynthesis; Purine metabolism; Pyrimidine metabolism; Alanine, aspartate and glutamate metabolism; Glycine, serine and threonine metabolism; Monobactam biosynthesis; Cysteine and methionine metabolism; Valine, leucine and isoleucine degradation; Valine, leucine and isoleucine biosynthesis; Lysine biosynthesis; Lysine degradation; Arginine and proline metabolism; Carbapenem biosynthesis; Histidine metabolism; Tyrosine metabolism; Phenylalanine metabolism; Chlorocyclohexane and chlorobenzene degradation; Benzoate degradation; Bisphenol degradation; Fluorobenzoate degradation; Tryptophan metabolism; Phenylalanine, tyrosine and tryptophan biosynthesis; Novobiocin biosynthesis; Phenazine biosynthesis; beta-Alanine metabolism; Taurine and hypotaurine metabolism; Phosphonate and phosphinate metabolism; Selenocompound metabolism; Cyanoamino acid metabolism; D-Amino acid metabolism; Glutathione metabolism; Starch and sucrose metabolism; Amino sugar and nucleotide sugar metabolism; Streptomycin biosynthesis; Polyketide sugar unit biosynthesis; Acarbose and validamycin biosynthesis; Lipopolysaccharide biosynthesis; O-Antigen nucleotide sugar biosynthesis; Exopolysaccharide biosynthesis; Peptidoglycan biosynthesis; Teichoic acid biosynthesis; Glycerolipid metabolism; Inositol phosphate metabolism; Glycerophospholipid metabolism; alpha-Linolenic acid metabolism; Sphingolipid metabolism; Pyruvate metabolism; Toluene degradation; Polycyclic aromatic hydrocarbon degradation; Chloroalkane and chloroalkene degradation; Naphthalene degradation; Aminobenzoate degradation; Glyoxylate and dicarboxylate metabolism; Propanoate metabolism; Ethylbenzene degradation; Styrene degradation; Butanoate metabolism; C5-Branched dibasic acid metabolism; One carbon pool by folate; Methane metabolism; Carbon fixation by Calvin cycle; Other carbon fixation pathways; Thiamine metabolism; Riboflavin metabolism; Vitamin B6 metabolism; Nicotinate and nicotinamide metabolism; Pantothenate and CoA biosynthesis; Biotin metabolism; Lipoic acid metabolism; Folate biosynthesis; Atrazine degradation; Porphyrin metabolism; Terpenoid backbone biosynthesis; Limonene degradation; Pinene, camphor and geraniol degradation; Sesquiterpenoid and triterpenoid biosynthesis; Nitrogen metabolism; Sulfur metabolism; Caprolactam degradation; Biosynthesis of various plant secondary metabolites; Biosynthesis of unsaturated fatty acids
